Nucleotide metabolism - Acidilutibacter cellobiosedens
KEGG pathway spoa01232
Organism: Acidilutibacter cellobiosedens (Prokaryotes > Bacteria > other Bacillota > Acidilutibacter)
Genes are placed on KEGG's reference pathway by orthology. The organism may not use every step.
Class: Pathway map

[Guanine ribonucleotide biosynthesis, IMP => GDP,GTP (module M00050, partly present)]
Step 1: IMP => Xanthosine 5'-phosphate. IMP + NAD+ + H2O <=> Xanthosine 5'-phosphate + NADH + H+ (R01130, EC 1.1.1.205). Catalysed by IMP dehydrogenase: guaB (EQM13_03895), EQM13_16620.
Step 2: Xanthosine 5'-phosphate => GMP. ATP + Xanthosine 5'-phosphate + Ammonia <=> AMP + Diphosphate + GMP (R01230, EC 6.3.5.2). Catalysed by GMP synthase (glutamine-hydrolysing): EQM13_03900. Alternatively: ATP + Xanthosine 5'-phosphate + L-Glutamine + H2O <=> AMP + Diphosphate + GMP + L-Glutamate (R01231, EC 6.3.5.2). Catalysed by GMP synthase (glutamine-hydrolysing): EQM13_03900.
Step 3: GMP <=> GDP. ATP + GMP <=> ADP + GDP (R00332, EC 2.7.4.8). Catalysed by guanylate kinase: EQM13_08120.
Step 4: GDP <=> GTP. Reaction R00330. No gene is listed for this step.

[Pyrimidine deoxyribonucleotide biosynthesis, UDP => dTTP (module M00938, partly present)]
Step 1: UDP <=> dUDP. dUDP + Thioredoxin disulfide + H2O <=> Thioredoxin + UDP (R02018, EC 1.17.4.1). Catalysed by ribonucleoside-diphosphate reductase alpha chain: EQM13_14725.
Step 2: dUDP <=> dUTP. Reaction R02331. No gene is listed for this step.
Step 3: dUTP => dUMP. dUTP + H2O <=> dUMP + Diphosphate (R02100, EC 3.6.1.23). Catalysed by dUTP diphosphatase: EQM13_08710.
Step 4: dUMP => dTMP. 5,10-Methylenetetrahydrofolate + dUMP + NADPH + H+ <=> Tetrahydrofolate + dTMP + NADP+ (R06613, EC 2.1.1.148). Catalysed by thymidylate synthase (FAD): EQM13_14510.
Step 5: dTMP => dTDP. ATP + dTMP <=> ADP + dTDP (R02094, EC 2.7.4.9). Catalysed by dTMP kinase: EQM13_02545.
Step 6: dTDP <=> dTTP. Reaction R02093. No gene is listed for this step.

[Adenine ribonucleotide degradation, AMP => Urate (module M00958, partly present)]
Step 1: AMP => IMP. Reaction R00181. No gene is listed for this step.
Step 2: IMP => Inosine. IMP + H2O <=> Inosine + Orthophosphate (R01126, EC 3.1.3.5). Catalysed by 5'/3'-nucleotidase: surE (EQM13_17785).
Step 3: From the substrate of step 1: AMP => Adenosine. AMP + H2O <=> Adenosine + Orthophosphate (R00183, EC 3.1.3.5). Catalysed by 5'/3'-nucleotidase: surE.
Step 4: Adenosine => Inosine. Adenosine + H2O <=> Inosine + Ammonia (R01560, EC 3.5.4.4). Catalysed by purine-nucleoside/S-methyl-5'-thioadenosine phosphorylase / adenosine deaminase: pgeF (EQM13_10985).
Step 5: Inosine <=> Hypoxanthine. Inosine + Orthophosphate <=> Hypoxanthine + alpha-D-Ribose 1-phosphate (R01863, EC 2.4.2.1). Catalysed by purine-nucleoside phosphorylase: EQM13_09125; purine-nucleoside/S-methyl-5'-thioadenosine phosphorylase / adenosine deaminase: pgeF.
Step 6: Hypoxanthine => Xanthine. Reaction R01768 or R01769. No gene is listed for this step.
Step 7: Xanthine => Urate. Reaction R02103 or R02107. No gene is listed for this step.

[Adenine ribonucleotide biosynthesis, IMP => ADP,ATP (module M00049, partly present)]
Step 1: IMP => N6-(1,2-Dicarboxyethyl)-AMP. GTP + IMP + L-Aspartate <=> GDP + Orthophosphate + N6-(1,2-Dicarboxyethyl)-AMP (R01135, EC 6.3.4.4). Catalysed by adenylosuccinate synthase: EQM13_05700.
Step 2: N6-(1,2-Dicarboxyethyl)-AMP => AMP. N6-(1,2-Dicarboxyethyl)-AMP <=> Fumarate + AMP (R01083, EC 4.3.2.2). Catalysed by adenylosuccinate lyase: EQM13_05695.
Step 3: AMP <=> ADP. ATP + AMP <=> 2 ADP (R00127, EC 2.7.4.3). Catalysed by adenylate kinase: EQM13_14300.
Step 4: ADP <=> ATP. Reaction R00331. No gene is listed for this step.

[Pyrimidine ribonucleotide biosynthesis, UMP => UDP/UTP,CDP/CTP (module M00052, partly present)]
Step 1: UMP <=> UDP. ATP + UMP <=> ADP + UDP (R00158, EC 2.7.4.22). Catalysed by uridylate kinase: EQM13_08615.
Step 2: UDP <=> UTP. Reaction R00156. No gene is listed for this step.
Step 3: UTP => CTP. ATP + UTP + Ammonia <=> ADP + Orthophosphate + CTP (R00571, EC 6.3.4.2). Catalysed by CTP synthase: EQM13_03120. Alternatively: ATP + UTP + L-Glutamine + H2O <=> ADP + Orthophosphate + CTP + L-Glutamate (R00573, EC 6.3.4.2). Catalysed by CTP synthase: EQM13_03120.
Step 4: CTP <=> CDP. Reaction R00570. No gene is listed for this step.

[Guanine ribonucleotide degradation, GMP => Urate (module M00959, partly present)]
Step 1: GMP => Guanosine. GMP + H2O <=> Guanosine + Orthophosphate (R01227, EC 3.1.3.5). Catalysed by 5'/3'-nucleotidase: surE.
Step 2: Guanosine <=> Guanine. Guanosine + Orthophosphate <=> Guanine + alpha-D-Ribose 1-phosphate (R02147, EC 2.4.2.1). Catalysed by purine-nucleoside phosphorylase: EQM13_09125; purine-nucleoside/S-methyl-5'-thioadenosine phosphorylase / adenosine deaminase: pgeF.
Step 3: Guanine => Xanthine. Reaction R01676. No gene is listed for this step.
Step 4: Xanthine => Urate. Reaction R02103 or R02107. No gene is listed for this step.

[Further reactions]
ADP => dADP. dADP + Thioredoxin disulfide + H2O <=> Thioredoxin + ADP (R02017, EC 1.17.4.1). Catalysed by ribonucleoside-diphosphate reductase alpha chain: EQM13_14725.
GDP => dGDP. dGDP + Thioredoxin disulfide + H2O <=> GDP + Thioredoxin (R02019, EC 1.17.4.1). Catalysed by ribonucleoside-diphosphate reductase alpha chain: EQM13_14725.
CDP => dCDP. dCDP + Thioredoxin disulfide + H2O <=> Thioredoxin + CDP (R02024, EC 1.17.4.1). Catalysed by ribonucleoside-diphosphate reductase alpha chain: EQM13_14725.
Adenine => Hypoxanthine. Adenine + H2O <=> Hypoxanthine + Ammonia (R01244, EC 3.5.4.2). Catalysed by adenine deaminase: ade (EQM13_17895).
Hypoxanthine => IMP. IMP + Diphosphate <=> Hypoxanthine + 5-Phospho-alpha-D-ribose 1-diphosphate (R01132, EC 2.4.2.8). Catalysed by hypoxanthine phosphoribosyltransferase: hpt (EQM13_06790), hpt (EQM13_14845).
dGTP => Deoxyguanosine. dGTP + H2O <=> Deoxyguanosine + Triphosphate (R01856, EC 3.1.5.1). Catalysed by dGTPase: EQM13_11325.
dGMP => Deoxyguanosine. dGMP + H2O <=> Deoxyguanosine + Orthophosphate (R01968, EC 3.1.3.5). Catalysed by 5'/3'-nucleotidase: surE.
Deoxyguanosine <=> Guanine. Deoxyguanosine + Orthophosphate <=> Guanine + 2-Deoxy-D-ribose 1-phosphate (R01969, EC 2.4.2.1). Catalysed by purine-nucleoside phosphorylase: EQM13_09125.
Guanine => GMP. GMP + Diphosphate <=> Guanine + 5-Phospho-alpha-D-ribose 1-diphosphate (R01229, EC 2.4.2.8). Catalysed by hypoxanthine phosphoribosyltransferase: hpt.
dGMP <=> dGDP. ATP + dGMP <=> ADP + dGDP (R02090, EC 2.7.4.8). Catalysed by guanylate kinase: EQM13_08120.
Uracil => UMP. UMP + Diphosphate <=> Uracil + 5-Phospho-alpha-D-ribose 1-diphosphate (R00966, EC 2.4.2.9). Catalysed by uracil phosphoribosyltransferase: EQM13_03215; pyrimidine operon attenuation protein / uracil phosphoribosyltransferase: pyrR (EQM13_05775), pyrR (EQM13_08100).
UMP => Uridine. UMP + H2O <=> Uridine + Orthophosphate (R00963, EC 3.1.3.5). Catalysed by 5'/3'-nucleotidase: surE.
Uridine => UMP. ATP + Uridine <=> ADP + UMP (R00964, EC 2.7.1.48). Catalysed by uridine kinase: EQM13_10770.
Uridine => UMP. GTP + Uridine <=> GDP + UMP (R00968, EC 2.7.1.48). Catalysed by uridine kinase: EQM13_10770.
Uridine <=> Uracil. Uridine + Orthophosphate <=> Uracil + alpha-D-Ribose 1-phosphate (R01876, EC 2.4.2.2). Catalysed by pyrimidine-nucleoside phosphorylase: EQM13_09120.
CMP => Cytidine. CMP + H2O <=> Cytidine + Orthophosphate (R00511, EC 3.1.3.5). Catalysed by 5'/3'-nucleotidase: surE.
Cytidine => CMP. ATP + Cytidine <=> ADP + CMP (R00513, EC 2.7.1.48). Catalysed by uridine kinase: EQM13_10770.
CMP <=> CDP. ATP + CMP <=> ADP + CDP (R00512, EC 2.7.4.25). Catalysed by CMP/dCMP kinase: EQM13_09005.
Cytidine => CMP. GTP + Cytidine <=> GDP + CMP (R00517, EC 2.7.1.48). Catalysed by uridine kinase: EQM13_10770.
Cytidine => Uridine. Cytidine + H2O <=> Uridine + Ammonia (R01878, EC 3.5.4.5). Catalysed by cytidine deaminase: EQM13_11365.
Cytidine <=> Cytosine. Cytidine + Orthophosphate <=> Cytosine + alpha-D-Ribose 1-phosphate (R02296, EC 2.4.2.2). Catalysed by pyrimidine-nucleoside phosphorylase: EQM13_09120.
dCMP => dUMP. dCMP + H2O <=> dUMP + Ammonia (R01663, EC 3.5.4.12). Catalysed by dCMP deaminase: EQM13_15115.
dUMP => dUDP. ATP + dUMP <=> ADP + dUDP (R02098, EC 2.7.4.9). Catalysed by dTMP kinase: EQM13_02545.
dUMP => Deoxyuridine. dUMP + H2O <=> Deoxyuridine + Orthophosphate (R02102, EC 3.1.3.5). Catalysed by 5'/3'-nucleotidase: surE.
Deoxyuridine => dUMP. ATP + Deoxyuridine <=> ADP + dUMP (R02099, EC 2.7.1.21). Catalysed by thymidine kinase: EQM13_02935.
dCMP => Deoxycytidine. dCMP + H2O <=> Deoxycytidine + Orthophosphate (R01664, EC 3.1.3.5). Catalysed by 5'/3'-nucleotidase: surE.
dCMP <=> dCDP. ATP + dCMP <=> ADP + dCDP (R01665, EC 2.7.4.25). Catalysed by CMP/dCMP kinase: EQM13_09005.
Deoxycytidine => Deoxyuridine. Deoxycytidine + H2O <=> Deoxyuridine + Ammonia (R02485, EC 3.5.4.5). Catalysed by cytidine deaminase: EQM13_11365.
dCTP => dUTP. dCTP + H2O <=> dUTP + Ammonia (R02325, EC 3.5.4.13). Catalysed by dCTP deaminase: dcd (EQM13_04290).
dTMP => Thymidine. dTMP + H2O <=> Thymidine + Orthophosphate (R01569, EC 3.1.3.5). Catalysed by 5'/3'-nucleotidase: surE.
Thymidine => dTMP. ATP + Thymidine <=> ADP + dTMP (R01567, EC 2.7.1.21). Catalysed by thymidine kinase: EQM13_02935.
Thymidine <=> Thymine. Thymidine + Orthophosphate <=> Thymine + 2-Deoxy-D-ribose 1-phosphate (R01570, EC 2.4.2.2). Catalysed by pyrimidine-nucleoside phosphorylase: EQM13_09120.
dTTP => dTMP. dTTP + H2O <=> dTMP + Diphosphate (R11323, EC 3.6.1.-). Catalysed by nucleoside triphosphate pyrophosphatase: maf (EQM13_11760).
Adenosine <=> Adenine. Adenosine + Orthophosphate <=> Adenine + alpha-D-Ribose 1-phosphate (R01561, EC 2.4.2.1). Catalysed by purine-nucleoside phosphorylase: EQM13_09125; purine-nucleoside/S-methyl-5'-thioadenosine phosphorylase / adenosine deaminase: pgeF.
Xanthine => Xanthosine 5'-phosphate. Xanthosine 5'-phosphate + Diphosphate <=> Xanthine + 5-Phospho-alpha-D-ribose 1-diphosphate (R02142, EC 2.4.2.8). Catalysed by hypoxanthine phosphoribosyltransferase: hpt.
Xanthosine 5'-phosphate => Xanthosine. Xanthosine 5'-phosphate + H2O <=> Xanthosine + Orthophosphate (R02719, EC 3.1.3.5). Catalysed by 5'/3'-nucleotidase: surE.
Xanthosine <=> Xanthine. Xanthosine + Orthophosphate <=> Xanthine + alpha-D-Ribose 1-phosphate (R02297, EC 2.4.2.1). Catalysed by purine-nucleoside phosphorylase: EQM13_09125.
ATP => dATP. ATP + Formate <=> dATP + CO2 + H2O (R11634, EC 1.1.98.6). Catalysed by ribonucleoside-triphosphate reductase (formate): EQM13_16720.
GTP => dGTP. GTP + Formate <=> dGTP + CO2 + H2O (R11633, EC 1.1.98.6). Catalysed by ribonucleoside-triphosphate reductase (formate): EQM13_16720.
UTP => UMP. UTP + H2O <=> UMP + Diphosphate (R00662, EC 3.6.1.-). Catalysed by nucleoside triphosphate pyrophosphatase: maf.
UTP => dUTP. UTP + Formate <=> dUTP + CO2 + H2O (R11635, EC 1.1.98.6). Catalysed by ribonucleoside-triphosphate reductase (formate): EQM13_16720.
CTP => CMP. CTP + H2O <=> CMP + Diphosphate (R00515, EC 3.6.1.-). Catalysed by nucleoside triphosphate pyrophosphatase: maf.
CTP => dCTP. CTP + Formate <=> dCTP + CO2 + H2O (R11636, EC 1.1.98.6). Catalysed by ribonucleoside-triphosphate reductase (formate): EQM13_16720.
XTP => Xanthosine 5'-phosphate. XTP + H2O <=> Xanthosine 5'-phosphate + Diphosphate (R02720, EC 3.6.1.66). Catalysed by XTP/dITP diphosphohydrolase: rdgB (EQM13_04210).
dITP => 2'-Deoxyinosine 5'-phosphate. dITP + H2O <=> 2'-Deoxyinosine 5'-phosphate + Diphosphate (R03531, EC 3.6.1.66). Catalysed by XTP/dITP diphosphohydrolase: rdgB.
2'-Deoxyinosine 5'-phosphate => Deoxyinosine. 2'-Deoxyinosine 5'-phosphate + H2O <=> Deoxyinosine + Orthophosphate (R12958, EC 3.1.3.5). Catalysed by 5'/3'-nucleotidase: surE.
Deoxyinosine <=> Hypoxanthine. Deoxyinosine + Orthophosphate <=> Hypoxanthine + 2-Deoxy-D-ribose 1-phosphate (R02748, EC 2.4.2.1). Catalysed by purine-nucleoside phosphorylase: EQM13_09125.
dAMP <=> dADP. ATP + dAMP <=> ADP + dADP (R01547, EC 2.7.4.3). Catalysed by adenylate kinase: EQM13_14300.
dAMP => Deoxyadenosine. dAMP + H2O <=> Deoxyadenosine + Orthophosphate (R02088, EC 3.1.3.5). Catalysed by 5'/3'-nucleotidase: surE.
Deoxyadenosine <=> Adenine. Deoxyadenosine + Orthophosphate <=> Adenine + 2-Deoxy-D-ribose 1-phosphate (R02557, EC 2.4.2.1). Catalysed by purine-nucleoside phosphorylase: EQM13_09125.
